Styrene degradation - Bradyrhizobium japonicum USDA 6
KEGG pathway bju00643
Organism: Bradyrhizobium japonicum USDA 6 (Prokaryotes > Bacteria > Alphaproteobacteria > Bradyrhizobium)
Genes are placed on KEGG's reference pathway by orthology. The organism may not use every step.
Only part of this genome's gene assignments is listed here.
Class: Metabolism > Xenobiotics biodegradation and metabolism

[Reactions]
  4-Maleylacetoacetate <=> 4-Fumarylacetoacetate (R03181, EC 5.2.1.2). Catalysed by maleylacetoacetate isomerase: BJ6T_01200.
  Lactoyl-CoA => (S)-Lactate. Lactoyl-CoA + Acetate <=> (S)-Lactate + Acetyl-CoA (R05508, EC 2.8.3.1). Catalysed by propionate CoA-transferase: BJ6T_24140.
  Acrylonitrile => Acrylamide. Acrylamide <=> Acrylonitrile + H2O (R05379, EC 4.2.1.84). Catalysed by nitrile hydratase subunit beta: BJ6T_52450.
  Acrylamide => Acrylic acid. Acrylic acid + Ammonia <=> Acrylamide + H2O (R05551, EC 3.5.1.4). Catalysed by amidase: BJ6T_02120, BJ6T_02610, BJ6T_09940, BJ6T_26870, BJ6T_39360, BJ6T_59690, BJ6T_65170, BJ6T_68520, BJ6T_85250.
  Phenylacetonitrile => 2-Phenylacetamide. Phenylacetonitrile + H2O <=> 2-Phenylacetamide (R07854, EC 4.2.1.84). Catalysed by nitrile hydratase subunit beta: BJ6T_52450.
  2-Phenylacetamide => Phenylacetic acid. 2-Phenylacetamide + H2O <=> Phenylacetic acid + Ammonia (R02540, EC 3.5.1.4). Catalysed by amidase: BJ6T_02120, BJ6T_02610, BJ6T_09940, BJ6T_26870, BJ6T_39360, BJ6T_59690, BJ6T_65170, BJ6T_68520, BJ6T_85250.
